Organism: Saccharomyces cerevisiae
Category: Metabolic

## Summary
The biosynthesis of cardiolipin (CL) begins in the endoplasmic reticulum. Glycerone phosphate interacts with an NADPH resulting in the release of NADP and glycerol 3-phosphate. Glycerol 3-phosphate reacts with glycerol-3-phosphate O-acyltransferase resulting in the release of 1-acyl-sn-glycerol 3-phosphate (lysophosphatidic acid or LysoPA). The resulting compound reacts with an acyl-CoA via lysophosphatidate acyltransferase, resulting in the release of a phosphatidic acid (PA or 1,2-diacyl-sn-glycerol 3-phosphate). Phosphatidic acid is transported to the mitochondrial outer membrane. Once in, it gets transported into the mitochondrial inner membrane. The phosphatidic acid reacts with cytidine triphosphate through a phosphatidate cytidyltransferase resulting in the release of a CDP-diacylglycerol (CDP-DG). The resulting compound reacts with a glycerol 3-phosphate through a CDP-diacylglycerol-glycerol-3-phosphate 3-phosphatidyltransferase resulting in the release of cytidine monophosphate and phosphatidylglycerophosphate (PGP). PGP reacts with phosphatidylglycerophosphatase GEP4 resulting in the release of phosphatidylglycerol (PG). PG reacts with a CDP-DG through a cardiolipin synthase resulting in the release of CL and cytidine monophosphate. Cardiolipin remodelling begins with the removal of an acyl chain to form 1-monolysocardiolipin (1-MLCL) via the lipase Cld1p. This is followed by the enzyme Taz1p transferring an acyl chain from a phospholipid (e.g. phosphatidylcholine) to reform cardiolipin.

## Steps
1. Hydrogen Ion + Glycerone phosphate + NADPH => NADP + Glycerol 3-phosphate
2. (2E)-Hexadecenoyl-CoA + Glycerol 3-phosphate => Coenzyme A + 1-palmitoylglycerol 3-phosphate; catalysed by Glycerol-3-phosphate O-acyltransferase (GPT2, SCT1)
3. Palmityl-CoA + 1-palmitoylglycerol 3-phosphate => Coenzyme A + PA(12:0/14:1(9Z)); catalysed by oleoyl-CoA: lysophosphatidate acyltransferase (LOA1, ALE1, TGL4, SLC1, TGL5)
4. Transport: PA(12:0/14:1(9Z)) [Mitochondrial Outer Membrane] => PA(12:0/14:1(9Z)) [Inner Membrane]; transporter: Ups1/Mdm35p heterodimer (UPS1, MDM35)
5. Transport: PA(12:0/14:1(9Z)) [Endoplasmic Reticulum] => PA(12:0/14:1(9Z)) [Mitochondrial Outer Membrane]; transporter: ERMES COMPLEX (MMM1, MDM12, MDM10, MDM34)
6. PA(12:0/14:1(9Z)) + Cytidine triphosphate + Hydrogen Ion => CDP-DG(12:0/14:1(9Z)) + Pyrophosphate; catalysed by Phosphatidate cytidylyltransferase (CDS1, TAM41); EC 2.7.7.41
7. CDP-DG(12:0/14:1(9Z)) + Glycerol 3-phosphate => Cytidine monophosphate + PGP(16:0/16:0) + Hydrogen Ion; catalysed by CDP-diacylglycerol--glycerol-3-phosphate 3-phosphatidyltransferase (PGS1); EC 2.7.8.5
8. Water + PGP(16:0/16:0) => PG(16:0/16:0) + Phosphate; catalysed by Phosphatidylglycerophosphatase GEP4, mitochondrial (GEP4); EC 3.1.3.27
9. PG(16:0/16:0) + CDP-DG(18:1(9Z)/28:1(9Z)) => Cytidine monophosphate + Hydrogen Ion + CL(12:0/14:1(9Z)/18:1(9Z)/28:1(9Z)); catalysed by Cardiolipin synthase (CMP-forming) (CRD1); EC 2.7.8.41
10. CL(12:0/14:1(9Z)/18:1(9Z)/28:1(9Z)) => CL(12:0/14:1(9Z)/18:1(9Z)/28:1(9Z)) (the change is not specified)
11. CL(12:0/14:1(9Z)/18:1(9Z)/28:1(9Z)) => 1-MLCL(0:0/12:0/14:1(9Z)/18:1(9Z)); catalysed by lipase Cldp1 (CENPK1137D_3078)
12. 1-MLCL(0:0/12:0/14:1(9Z)/18:1(9Z)) => 2-MLCL(12:0/14:1(9Z)/18:1(9Z)/0:0)
13. 2-MLCL(12:0/14:1(9Z)/18:1(9Z)/0:0) => 2-MLCL(12:0/14:1(9Z)/18:1(9Z)/0:0) (the change is not specified)
14. 2-MLCL(12:0/14:1(9Z)/18:1(9Z)/0:0) => CL(12:0/14:1(9Z)/18:1(9Z)/28:1(9Z)); catalysed by transacylase Taz1p (CENPK1137D_1833)

## Proteins
Glycerol-3-phosphate O-acyltransferase 2 (GPT2, P36148); Glycerol-3-phosphate O-acyltransferase 1 (SCT1, P32784); acyl-CoA:lyso-phospholipid acyltransferase (ALE1, Q08548); Probable 1-acyl-sn-glycerol-3-phosphate acyltransferase (SLC1, P33333); Lipase 4 (TGL4, P36165); Lysophosphatidic acid:oleoyl-CoA acyltransferase 1 (LOA1, Q06508); Lipase 5 (TGL5, Q12043); CDP-diacylglycerol--glycerol-3-phosphate 3-phosphatidyltransferase (PGS1, P25578); Phosphatidate cytidylyltransferase, mitochondrial (TAM41, P53230); Phosphatidylglycerophosphatase GEP4, mitochondrial (GEP4, P38812); Protein UPS1, mitochondrial (UPS1, Q05776); Mitochondrial distribution and morphology protein 34 (MDM34, P53083); Phosphatidate cytidylyltransferase (CDS1, P38221); Mitochondrial distribution and morphology protein 35 (MDM35, O60200); Maintenance of mitochondrial morphology protein 1 (MMM1, P41800); Mitochondrial distribution and morphology protein 10 (MDM10, P18409); Mitochondrial distribution and morphology protein 12 (MDM12, Q92328); Cardiolipin synthase (CMP-forming) (CRD1, Q07560); lipase Cldp1 (CENPK1137D_3078, N1P9W4); transacylase Taz1p (CENPK1137D_1833, N1NWI7)

## Metabolites
(2E)-Hexadecenoyl-CoA; 1-MLCL(0:0/12:0/14:1(9Z)/18:1(9Z)); 1-palmitoylglycerol 3-phosphate; 2-MLCL(12:0/14:1(9Z)/18:1(9Z)/0:0); CDP-DG(12:0/14:1(9Z)); CDP-DG(18:1(9Z)/28:1(9Z)); CL(12:0/14:1(9Z)/18:1(9Z)/28:1(9Z)); Coenzyme A; Cytidine monophosphate; Cytidine triphosphate; Glycerol 3-phosphate; Glycerone phosphate; Hydrogen Ion; NADP; NADPH; PA(12:0/14:1(9Z)); PG(16:0/16:0); PGP(16:0/16:0); Palmityl-CoA; Phosphate; Pyrophosphate; Water

Pathway: Cardiolipin Biosynthesis CL(12:0/14:1(9Z)/18:1(9Z)/28:1(9Z)) (SMP0005949, PW006747)